A KEGG organism pathway
Organism: Xanthomonas campestris pv. raphani (Prokaryotes > Bacteria > other Gammaproteobacteria > Xanthomonas)
The steps and any description are KEGG's general ones. This genome's genes are matched to them by orthology.

[Reaction sequence 1]
Step 1: D-Galactonate => 2-Dehydro-3-deoxy-D-galactonate. D-Galactonate <=> 2-Dehydro-3-deoxy-D-galactonate + H2O (R03033, EC 4.2.1.6). Catalysed by galactonate dehydratase: XCR_1986.
Step 2: 2-Dehydro-3-deoxy-D-galactonate => 2-Dehydro-3-deoxy-6-phospho-D-galactonate. ATP + 2-Dehydro-3-deoxy-D-galactonate <=> ADP + 2-Dehydro-3-deoxy-6-phospho-D-galactonate (R03387, EC 2.7.1.58). Catalysed by 2-dehydro-3-deoxygalactonokinase: XCR_1984.
Step 3: 2-Dehydro-3-deoxy-6-phospho-D-galactonate => D-Glyceraldehyde 3-phosphate. 2-Dehydro-3-deoxy-6-phospho-D-galactonate <=> Pyruvate + D-Glyceraldehyde 3-phosphate (R01064, EC 4.1.2.21). Catalysed by 2-dehydro-3-deoxyphosphogalactonate aldolase: XCR_1987.
Step 4: D-Glyceraldehyde 3-phosphate => 3-Phospho-D-glyceroyl phosphate. D-Glyceraldehyde 3-phosphate + Orthophosphate + NAD+ <=> 3-Phospho-D-glyceroyl phosphate + NADH + H+ (R01061, EC 1.2.1.12). Catalysed by glyceraldehyde 3-phosphate dehydrogenase (phosphorylating): gap (XCR_3534).
Step 5: 3-Phospho-D-glyceroyl phosphate => 3-Phospho-D-glycerate. ATP + 3-Phospho-D-glycerate <=> ADP + 3-Phospho-D-glyceroyl phosphate (R01512, EC 2.7.2.3). Catalysed by phosphoglycerate kinase: pgk (XCR_3530).

[Reaction sequence 2]
Step 1: UDP-glucose <=> UDP-alpha-D-galactose (R00291, EC 5.1.3.2). Catalysed by UDP-glucose 4-epimerase: galE (XCR_0611).
Step 2: UDP-alpha-D-galactose <=> UDP-alpha-D-galactofuranose (R00505, EC 5.4.99.9). Catalysed by UDP-galactopyranose mutase: glf (XCR_0609).

[Further reactions]
D-Galactose <=> alpha-D-Galactose (R10619, EC 5.1.3.3). Catalysed by aldose 1-epimerase: XCR_1428.
D-Tagatose 6-phosphate <=> D-Tagatose 1,6-bisphosphate. D-Tagatose 6-phosphate + ATP <=> D-Tagatose 1,6-bisphosphate + ADP (R03236, EC 2.7.1.11). Catalysed by ATP-dependent phosphofructokinase / diphosphate-dependent phosphofructokinase: XCR_3636.
D-Galactose => D-Galactono-1,4-lactone. D-Galactose + NAD+ <=> D-Galactono-1,4-lactone + NADH + H+ (R01094, EC 1.1.1.48). Catalysed by D-galactose 1-dehydrogenase: XCR_0916.
D-Galactose => D-Galactono-1,4-lactone. D-Galactose + NADP+ <=> D-Galactono-1,4-lactone + NADPH + H+ (R01097, EC 1.1.1.48). Catalysed by D-galactose 1-dehydrogenase: XCR_0916.
Lactose => alpha-D-Glucose + D-Galactose. Lactose + H2O <=> alpha-D-Glucose + D-Galactose (R01678, EC 3.2.1.23). Catalysed by beta-galactosidase: XCR_1508, XCR_4438.
alpha-D-Glucose <=> alpha-D-Glucose 6-phosphate. ATP + alpha-D-Glucose <=> ADP + alpha-D-Glucose 6-phosphate (R01786, EC 2.7.1.2). Catalysed by glucokinase: glk (XCR_3266), glk (XCR_3314), glk (XCR_2404).
Galactan => D-Galactose. Galactan + H2O <=> D-Galactose + Galactan (R01105, EC 3.2.1.23). Catalysed by beta-galactosidase: XCR_1508, XCR_4438; beta-galactosidase: XCR_3277.
Sucrose => D-Glucose + D-Fructose. Sucrose + H2O <=> D-Fructose + D-Glucose (R00801, EC 3.2.1.20). Catalysed by alpha-glucosidase: XCR_3501, XCR_2782, XCR_2790.
D-Glucose 1-phosphate <=> UDP-glucose. UTP + D-Glucose 1-phosphate <=> Diphosphate + UDP-glucose (R00289, EC 2.7.7.9). Catalysed by UTP--glucose-1-phosphate uridylyltransferase: XCR_2456.
D-Glucose 1-phosphate <=> alpha-D-Glucose 6-phosphate (R00959, EC 5.4.2.2). Catalysed by phosphomannomutase / phosphoglucomutase: XCR_0432, XCR_0775.

This pathway is Galactose metabolism - Xanthomonas campestris pv. raphani.
KEGG pathway xcp00052
Class: Metabolism > Carbohydrate metabolism

[Modules complete in this genome]
Galactonate degradation, De Ley-Doudoroff pathway, galactonate => glycerate-3P (M00552)
UDP-Galf biosynthesis, UDP-Glc => UDP-Galf (M01004)
